Androgen metabolism in Homo sapiens
Subsystem of MDAMB_231 (SysBioChalmers/EnzymeConstrained_humanModels), a genome-scale metabolic model of Homo sapiens. It holds 16 reactions and 14 genes.

- 4-androstene-3,17-dione + H+ + NADPH -> NADP+ + testosterone in the cytosol. HMR_1973 (EC 1.1.1.62, 1.1.1.64), encoded by HSD17B1 or HSD17B7 or HSD17B12 or AKR1C3 or HSD17B11 or HSD17B8. PMID 2197970, 8547185, 8075637, 9536209, 10049998.
- H+ + NADPH + testosterone -> 5-alpha-dihydrotestosterone + NADP+ in the cytosol. 3-Oxo-5Alpha-Steroid 4-Dehydrogenase (NADP+) (EC 1.3.1.22), encoded by SRD5A3 or SRD5A1 or SRD5A2. PMID 2339109, 1944596, 9208814, 17986282, 9536209.
- 5-alpha-dihydrotestosterone + H+ + sulfate <-> 5alpha-dihydrotestosterone-sulfate + H2O in the cytosol. HMR_2025 (EC 3.1.6.2), encoded by STS. PMID 11886493.
- 4-androstene-3,17-dione + H+ + NADPH -> NADP+ + testosterone in the endoplasmic reticulum. HMR_1974 (EC 1.1.1.62, 1.1.1.64), encoded by HSD17B1 or HSD17B7 or HSD17B12 or AKR1C3 or HSD17B11 or HSD17B8. PMID 10049998.
- H+ + NADPH + testosterone -> 5-alpha-dihydrotestosterone + NADP+ in the endoplasmic reticulum. HMR_1977 (EC 1.3.1.22), encoded by SRD5A3 or SRD5A1 or SRD5A2. PMID 2339109, 1944596, 9208814, 17986282, 9536209.
- 4-androstene-3,17-dione + H+ + NADPH <-> 5alpha-androstane-3,17-dione + NADP+ in the cytosol. Delta4-3-Oxosteroid 5Beta-Reductase (EC 1.3.1.3, 1.3.99.6), encoded by AKR1D1.
- 5alpha-androstane-3,17-dione + H+ + NADH -> androsterone + NAD+ in the cytosol. 3 (Or 17)Alpha-Hydroxysteroid Dehydrogenase (EC 1.1.1.209, 1.1.1.213, 1.1.1.50), encoded by AKR1C2 or AKR1C1 or AKR1C3.
- androsterone sulfate + H2O <-> androsterone + H+ + sulfate in the cytosol. HMR_2020 (EC 3.1.6.2), encoded by STS. PMID 2969800.
- 5alpha-androstane-3,17-dione + H+ + NADPH -> androsterone + NADP+ in the cytosol. 3 (Or 17)Alpha-Hydroxysteroid Dehydrogenase (EC 1.1.1.209, 1.1.1.213, 1.1.1.50), encoded by AKR1C2 or AKR1C1 or AKR1C3.
- 4-androstene-3,17-dione + H+ + NADPH <-> 5alpha-androstane-3,17-dione + NADP+ in the endoplasmic reticulum. HMR_2015 (EC 1.3.1.22), encoded by SRD5A3 or SRD5A1 or SRD5A2.
- 5alpha-androstane-3,17-dione + H+ + NADH -> androsterone + NAD+ in the endoplasmic reticulum. HMR_2017 (EC 1.1.1.209, 1.1.1.213, 1.1.1.50), encoded by AKR1C2 or AKR1C1 or AKR1C3.
- 5alpha-androstane-3,17-dione + H+ + NADPH -> androsterone + NADP+ in the endoplasmic reticulum. HMR_2019 (EC 1.1.1.209, 1.1.1.213, 1.1.1.50), encoded by AKR1C2 or AKR1C1 or AKR1C3.
- PAPS + pregnenolone -> H+ + PAP + pregnenolone sulfate in the cytosol. HMR_1952 (EC 2.8.2.2), encoded by SULT2B1.
- H2O + pregnenolone sulfate -> H+ + pregnenolone + sulfate in the cytosol. HMR_1953 (EC 3.1.6.2), encoded by STS. PMID 10049998, 1606923.
- 17alpha-hydroxypregnenolone + PAPS -> 17alpha-hydroxypregnenolone sulfate + H+ + PAP in the cytosol. Alcohol Sulfotransferase (EC 2.8.2.2), encoded by SULT2B1. PMID 1606923, 10049998.
- 17alpha-hydroxypregnenolone sulfate + H2O -> 17alpha-hydroxypregnenolone + H+ + sulfate in the cytosol. HMR_1963 (EC 3.1.6.2), encoded by STS. PMID 1606923, 10049998.